EMBL GEMs Selenomonas ruminantium subsp lactilytica TAM6421: Folate Metabolism
Organism: Selenomonas ruminantium subsp lactilytica TAM6421
8 reactions and 5 genes.
The model file names no subsystems; reactions are grouped by the subsystem or pathway that their identifiers have in BiGG, VMH, KEGG or MetaCyc, so a group may be only a fragment of its pathway.

reaction | equation | compartment | EC | gene rule | PMID
FTHFLi: Formate-tetrahydrofolate ligase | ATP + Formate + 5,6,7,8-Tetrahydrofolate => 10-Formyltetrahydrofolate + ADP + Phosphate | cytosol | 6.3.4.3 | WP_014424298.1 or WP_014424299.1 | -
MTHFC: Methenyltetrahydrofolate cyclohydrolase | H2O + 5,10-Methenyltetrahydrofolate <=> 10-Formyltetrahydrofolate + H+ | cytosol | 3.5.4.9 | WP_014424298.1 or WP_014424299.1 | -
GCALDD: Glycolaldehyde dehydrogenase | Glycolaldehyde + H2O + NAD+ => Glycolate + 2 H+ + NADH | cytosol | 1.2.1.21 | - | -
HPPK: 2-amino-4-hydroxy-6-hydroxymethyldihydropteridine diphosphokinase | ATP + 2 Amino 4 hydroxy 6 hydroxymethyl 7 8 dihydropteridine => AMP + H+ + 2 Amino 4 hydroxy 6 hydroxymethyl 7 8 dihydropteridine diphosphate | cytosol | - | - | -
FOLD3: Dihydropteroate synthase | 4-Aminobenzoate + 2 Amino 4 hydroxy 6 hydroxymethyl 7 8 dihydropteridine diphosphate => Dihydropteroate + Diphosphate | cytosol | 2.5.1.15 | WP_014425852.1 | -
MTHFD: Methylenetetrahydrofolate dehydrogenase (NADP) | 5,10-Methylenetetrahydrofolate + NADP+ <=> 5,10-Methenyltetrahydrofolate + NADPH | cytosol | 1.5.1.5 | WP_014424298.1 | -
THFAT: Tetrahydrofolate aminomethyltransferase | H2O + 5,10-Methenyltetrahydrofolate => 5-Formyltetrahydrofolate + H+ | cytosol | 2.1.2.10 | WP_014425752.1 | -
FTHFCL: 5 formethyltetrahydrofolate cyclo ligase | 5-Formyltetrahydrofolate + ATP => ADP + 5,10-Methenyltetrahydrofolate + Phosphate | cytosol | 6.3.3.2 | WP_014423904.1 | -